Path2Models BMID000000141447: Nitrogen metabolism
Organism: Clostridium acetobutylicum (strain ATCC 824 / DSM 792 / JCM 1419 / LMG 5710 / VKM B-1787)
13 reactions and 24 genes.
The model assigns no subsystems; reactions are grouped by the KEGG pathway of their KEGG reaction, so a group may be only a fragment of its pathway. Arrows are two-way because the pipeline did not curate directions.

- H(+) + L-glutamine zwitterion + ADP + phosphate <=> NH4(+) + ATP + L-glutamate in the intracellular. L-Glutamate:ammonia ligase (ADP-forming) (EC 6.3.1.2), encoded by CA_C2658 or MetaCyc_GJIH_2713_MONOMER.
- H(+) + 2-oxoglutarate + L-glutamine zwitterion + NADPH <=> NADP(+) + 2 L-glutamate in the intracellular. L-Glutamate:NADP+ oxidoreductase (transaminating) (EC 1.4.1.13), encoded by CA_C0764 or CA_C1673 or CA_C1674 or CA_C0737 or CA_C1001 or CA_C1819 or CA_C2832 or CA_C2243 or CA_C2249 or MetaCyc_GJIH_1723_MONOMER.
- H(+) + NADH(2-) + 2-oxoglutarate + L-glutamine zwitterion <=> NAD(+) + 2 L-glutamate in the intracellular. L-glutamate:NAD+ oxidoreductase (transaminating) (EC 1.4.1.14), encoded by CA_C0764 or CA_C1673 or CA_C1674 or CA_C0737 or CA_C1001 or CA_C1819 or CA_C2832 or CA_C2243 or CA_C2249 or MetaCyc_GJIH_1722_MONOMER.
- H2O + NADP(+) + L-glutamate <=> H(+) + NH4(+) + 2-oxoglutarate + NADPH in the intracellular. L-Glutamate:NADP+ oxidoreductase (deaminating) (EC 1.4.1.13, 1.4.1.2, 1.4.1.3, 1.4.1.4), encoded by CA_C0737 or CA_C0764 or CA_C1001 or CA_C1673 or CA_C1674 or CA_C1819 or CA_C2832 or MetaCyc_GJIH_1723_MONOMER or MetaCyc_GJIH_780_MONOMER.
- H2O + NAD(+) + L-glutamate <=> H(+) + NADH(2-) + NH4(+) + 2-oxoglutarate in the intracellular. L-glutamate:NAD+ oxidoreductase (deaminating) (EC 1.4.1.2, 1.4.1.3, 1.4.1.4), encoded by CA_C0737 or CA_C0764 or CA_C1001 or CA_C1673 or CA_C1674 or CA_C1819 or CA_C2832 or MetaCyc_GJIH_780_MONOMER.
- 5 H(+) + 3 NADH(2-) + nitrite <=> NH4(+) + 2 H2O + 3 NAD(+) in the intracellular. NIRBD-RXN.c (EC 1.6.6.-, 1.7.1.4), encoded by CA_C0094.
- 2 H(+) + NADH(2-) + hydroxylamine <=> NH4(+) + H2O + NAD(+) in the intracellular. ammonia:NAD+ oxidoreductase (EC 1.7.1.10, 1.7.99.1), encoded by MetaCyc_GJIH_2828_MONOMER or MetaCyc_GJIH_3525_MONOMER.
- 7 H(+) + nitrite + 6 reduced ferredoxin <=> NH4(+) + 6 oxidized ferredoxin + 2 H2O in the intracellular. Ammonia:ferredoxin oxidoreductase (EC 1.7.7.1), encoded by CA_C0094 or MetaCyc_GJIH_103_MONOMER.
- 8 H(+) + 8 reduced ferredoxin + 16 H2O + 16 ATP + dinitrogen <=> 2 NH4(+) + 8 oxidized ferredoxin + 16 ADP + 16 phosphate + H2 in the intracellular. reduced ferredoxin:dinitrogen oxidoreductase (ATP-hydrolysing) (EC 1.18.6.1), encoded by CA_C0253 or CA_C0256 or CA_C0257.
- H2O + ATP + 6 a reduced flavodoxin + dinitrogen <=> 2 NH4(+) + 6 an oxidized flavodoxin + ADP + phosphate in the intracellular. Reduced flavodoxin:dinitrogen oxidoreductase (ATP-hydrolysing) (EC 1.19.6.1), encoded by CA_C0253 or CA_C0256 or CA_C0257.
- 5 H(+) + nitrite + 3 NADPH <=> NH4(+) + 2 H2O + 3 NADP(+) in the intracellular. Nitrite reductase (NAD(P)H) (EC 1.7.1.4), encoded by CA_C0094.
- 6 H(+) + nitrite + 6 ferrocytochrome c <=> NH4(+) + 2 H2O + 6 ferricytochrome c in the intracellular. ammonia:ferricytochrome-c oxidoreductase (EC 1.7.2.2), encoded by CA_C0094.
- H(+) + bicarbonate <=> CO(2) + H2O in the intracellular. carbonate hydro-lyase (carbon-dioxide-forming) (EC 1.6.5.4, 4.2.1.1), encoded by CA_C2482 or MetaCyc_GJIH_1095_MONOMER or MetaCyc_GJIH_2536_MONOMER.